Pathway: Cobalamin transport and metabolism - Mycobacterium avium subsp. avium
KEGG pathway mavm04980
Organism: Mycobacterium avium subsp. avium (Prokaryotes > Bacteria > Actinomycetota > Mycobacterium)
Genes are placed on KEGG's reference pathway by orthology. The organism may not use every step.
Only part of this genome's gene assignments is listed here.
Class: Organismal Systems > Digestive system

Interactions and regulation (reference wiring, genes placed by orthology)
  Cobamide coenzyme activates mutA/mutB.
  Cobamide coenzyme binds MAA44156_01180 [MMAA].
  MAA44156_01180 [MMAA] binds mutA/mutB.

Genes
  metH (MAA44156_01844): 5-methyltetrahydrofolate--homocysteine methyltransferase [K00548; EC 2.1.1.13]
  mutA (MAA44156_01178): methylmalonyl-CoA mutase [K01847; EC 5.4.99.2]
  mutB (MAA44156_01179): methylmalonyl-CoA mutase [K01847; EC 5.4.99.2]
  MAA44156_01180: putative GTPase [K07588; EC 3.6.5.-]
